Cofactor and Prosthetic Group Biosynthesis in Rhodococcus erythropolis CCM2595
Subsystem of KBase model GCF_000454045.1, a genome-scale metabolic model of Rhodococcus erythropolis CCM2595. It holds 7 reactions and 11 genes.
The model file names no subsystems; reactions are grouped by the subsystem or pathway that their identifiers have in BiGG, VMH, KEGG or MetaCyc, so a group may be only a fragment of its pathway.

1. Biotin synthase, EC 2.8.1.6
   S-Adenosyl-L-methionine + S + Dethiobiotin -> L-Methionine + H+ + BIOT + 5'-Deoxyadenosine  (cytosol)
   Genes: O5Y_RS15850

2. Biotin sulfoxide reductase
   NADH + H+ + d-biotin d-sulfoxide <-> H2O + NAD + BIOT  (cytosol)
   Genes: O5Y_RS13025

3. 2C-methyl-D-erythritol 2,4 cyclodiphosphate dehydratase
   NADH + H+ + 2-C-methyl-D-erythritol2-4-cyclodiphosphate -> H2O + NAD + 1-Hydroxy-2-methyl-2-butenyl 4-diphosphate  (cytosol)
   Genes: O5Y_RS11595

4. thiazole phosphate synthesis
   ATP + L-Tyrosine + L-Cysteine + 1-deoxy-D-xylulose5-phosphate -> H2O + CO2 + PPi + AMP + L-Alanine + 2 H+ + 4-Methyl-5--2-phosphoethyl-thiazole + 4-Hydroxy-benzylalcohol  (cytosol)
   Genes: O5Y_RS01300 and O5Y_RS20105 and O5Y_RS06950 and O5Y_RS11050 and O5Y_RS06945 and O5Y_RS10450 and O5Y_RS02620

5. Cobalt-precorrin-2 C(20)-methyltransferase, EC 2.1.1.151
   S-Adenosyl-L-methionine + 2 H+ + Cobalt-precorrin 2 <-> S-Adenosyl-homocysteine + Cobalt-precorrin 3  (cytosol)
   Genes: O5Y_RS14335

6. S-adenosylmethione:2-demethylmenaquinone methyltransferase
   S-Adenosyl-L-methionine + 2-Demethylmenaquinone 8 -> S-Adenosyl-homocysteine + H+ + Menaquinone 8  (cytosol)

7. 4-amino-2-methyl-5-phosphomethylpyrimidine synthetase
   H2O + NAD + AIR -> NADH + 2 Formate + 4 H+ + 4-Amino-5-phosphomethyl-2-methylpyrimidine  (cytosol)

Genes: O5Y_RS15850, O5Y_RS11595, O5Y_RS01300, O5Y_RS20105, O5Y_RS06950, O5Y_RS11050, O5Y_RS06945, O5Y_RS10450, O5Y_RS02620, O5Y_RS13025, O5Y_RS14335